Transport, periplasmatic in Shigella flexneri K 227 (part 1 of 6)
Subsystem of AGORA2 Shigella flexneri K 227, a genome-scale metabolic model of Shigella flexneri K 227, version 2.01. It holds 1049 reactions.

reaction | equation | compartment | EC | gene rule | PMID
1,5-Diaminopentane diffusion extracellular to periplasm | 1,5-Diaminopentane [extracellular space] <=> 1,5-Diaminopentane [periplasm] | several | - | - | -
Lysine/Cadaverine antiporter, periplasmatic | 1,5-Diaminopentane [cytosol] + H+ [periplasm] + L-lysine [periplasm] <=> 1,5-Diaminopentane [periplasm] + H+ [cytosol] + L-lysine [cytosol] | several | - | - | -
L-lysine transport out via proton antiport (cytoplasm to extracellular), periplasmatic | H+ [periplasm] + L-lysine [cytosol] => H+ [cytosol] + L-lysine [periplasm] | several | - | - | -
L-lysine diffusion extracellular to periplasm | L-lysine [extracellular space] <=> L-lysine [periplasm] | several | - | - | -
1-hydroxy S-ibuprofen-glucuronide diffusion extracellular to periplasm | 1-hydroxy S-ibuprofen-glucuronide [extracellular space] <=> 1-hydroxy S-ibuprofen-glucuronide [periplasm] | several | - | - | -
Glucuronate transport in via proton symport (in),1-hydroxy S-ibuprofen-glucuronide, periplasmatic | 1-hydroxy S-ibuprofen-glucuronide [periplasm] + H+ [periplasm] => 1-hydroxy S-ibuprofen-glucuronide [cytosol] + H+ [cytosol] | several | - | - | -
beta-glucuronidase reaction product export,1-hydroxy S-ibuprofen, periplasmatic | 1-hydroxy S-ibuprofen [cytosol] => 1-hydroxy S-ibuprofen [periplasm] | several | - | - | -
1-hydroxy S-ibuprofen diffusion extracellular to periplasm | 1-hydroxy S-ibuprofen [extracellular space] <=> 1-hydroxy S-ibuprofen [periplasm] | several | - | - | -
1-OH-midazolam-glucuronide diffusion extracellular to periplasm | 1-OH-midazolam-glucuronide [extracellular space] <=> 1-OH-midazolam-glucuronide [periplasm] | several | - | - | -
Glucuronate transport in via proton symport 1-OH-midazolam-glucuronide, periplasmatic | 1-OH-midazolam-glucuronide [periplasm] + H+ [periplasm] => 1-OH-midazolam-glucuronide [cytosol] + H+ [cytosol] | several | - | - | -
beta-glucuronidase reaction product export 1-OH-midazolam, periplasmatic | 1-OH-midazolam [cytosol] => 1-OH-midazolam [periplasm] | several | - | - | -
1-OH-midazolam diffusion extracellular to periplasm | 1-OH-midazolam [extracellular space] <=> 1-OH-midazolam [periplasm] | several | - | - | -
2-Dehydro-3-deoxy-D-gluconate diffusion extracellular to periplasm | 2-Dehydro-3-deoxy-D-gluconate [extracellular space] <=> 2-Dehydro-3-deoxy-D-gluconate [periplasm] | several | - | - | -
2-dehydro-3-deoxy-D-gluconate transport via proton symport, reversible, periplasmatic | 2-Dehydro-3-deoxy-D-gluconate [periplasm] + H+ [periplasm] <=> 2-Dehydro-3-deoxy-D-gluconate [cytosol] + H+ [cytosol] | several | - | - | -
2-Demethylmenaquinone 8 diffusion extracellular to periplasm | 2-Demethylmenaquinone 8 [extracellular space] <=> 2-Demethylmenaquinone 8 [periplasm] | several | - | - | -
2-Demethylmenaquinone 8 uptake via ABC transporter, periplasmatic | 2-Demethylmenaquinone 8 [periplasm] + ATP [cytosol] + H2O [cytosol] => 2-Demethylmenaquinone 8 [cytosol] + ADP [cytosol] + H+ [cytosol] + phosphate [cytosol] | several | - | - | -
2-hydroxy-atorvastatin-acyl-glucuronide diffusion extracellular to periplasm | 2-hydroxy-atorvastatin-acyl-glucuronide [extracellular space] <=> 2-hydroxy-atorvastatin-acyl-glucuronide [periplasm] | several | - | - | -
Glucuronate transport in via proton symport 2-hydroxy-atorvastatin-acyl-glucuronide, periplasmatic | 2-hydroxy-atorvastatin-acyl-glucuronide [periplasm] + H+ [periplasm] => 2-hydroxy-atorvastatin-acyl-glucuronide [cytosol] + H+ [cytosol] | several | - | - | -
beta-glucuronidase reaction product export 2-hydroxy-atorvastatin-acid / ortho-hydroxy-atorvastatin acid, periplasmatic | 2-hydroxy-atorvastatin-acid / ortho-hydroxy-atorvastatin acid [cytosol] => 2-hydroxy-atorvastatin-acid / ortho-hydroxy-atorvastatin acid [periplasm] | several | - | - | -
2-hydroxy-atorvastatin-acid / ortho-hydroxy-atorvastatin acid diffusion extracellular to periplasm | 2-hydroxy-atorvastatin-acid / ortho-hydroxy-atorvastatin acid [extracellular space] <=> 2-hydroxy-atorvastatin-acid / ortho-hydroxy-atorvastatin acid [periplasm] | several | - | - | -
2-hydroxy-atorvastatin-lactone-glucuronide diffusion extracellular to periplasm | 2-hydroxy-atorvastatin-lactone-glucuronide [extracellular space] <=> 2-hydroxy-atorvastatin-lactone-glucuronide [periplasm] | several | - | - | -
Glucuronate transport in via proton symport 2-hydroxy-atorvastatin-lactone-glucuronide, periplasmatic | 2-hydroxy-atorvastatin-lactone-glucuronide [periplasm] + H+ [periplasm] => 2-hydroxy-atorvastatin-lactone-glucuronide [cytosol] + H+ [cytosol] | several | - | - | -
beta-glucuronidase reaction product export 2-hydroxy-atorvastatin-lactone / ortho-hydroxy-atorvastatin lactone, periplasmatic | 2-hydroxy-atorvastatin-lactone / ortho-hydroxy-atorvastatin lactone [cytosol] => 2-hydroxy-atorvastatin-lactone / ortho-hydroxy-atorvastatin lactone [periplasm] | several | - | - | -
2-hydroxy-atorvastatin-lactone / ortho-hydroxy-atorvastatin lactone diffusion extracellular to periplasm | 2-hydroxy-atorvastatin-lactone / ortho-hydroxy-atorvastatin lactone [extracellular space] <=> 2-hydroxy-atorvastatin-lactone / ortho-hydroxy-atorvastatin lactone [periplasm] | several | - | - | -
2-hydroxy S-ibuprofen-glucuronide diffusion extracellular to periplasm | 2-hydroxy S-ibuprofen-glucuronide [extracellular space] <=> 2-hydroxy S-ibuprofen-glucuronide [periplasm] | several | - | - | -
Glucuronate transport in via proton symport (in),2-hydroxy S-ibuprofen-glucuronide, periplasmatic | 2-hydroxy S-ibuprofen-glucuronide [periplasm] + H+ [periplasm] => 2-hydroxy S-ibuprofen-glucuronide [cytosol] + H+ [cytosol] | several | - | - | -
beta-glucuronidase reaction product export,2-hydroxy-S-ibuprofen, periplasmatic | 2-hydroxy-S-ibuprofen [cytosol] => 2-hydroxy-S-ibuprofen [periplasm] | several | - | - | -
2-hydroxy-S-ibuprofen diffusion extracellular to periplasm | 2-hydroxy-S-ibuprofen [extracellular space] <=> 2-hydroxy-S-ibuprofen [periplasm] | several | - | - | -
2-Hydroxyphenylacetate diffusion extracellular to periplasm | 2-Hydroxyphenylacetate [extracellular space] <=> 2-Hydroxyphenylacetate [periplasm] | several | - | - | -
2-Hydroxyphenylacetate transport in via proton symport reversible, periplasmatic | 2-Hydroxyphenylacetate [periplasm] + H+ [periplasm] <=> 2-Hydroxyphenylacetate [cytosol] + H+ [cytosol] | several | - | - | -
2-Hydroxy Carbamazepine Glucuronide diffusion extracellular to periplasm | 2-Hydroxy Carbamazepine Glucuronide [extracellular space] <=> 2-Hydroxy Carbamazepine Glucuronide [periplasm] | several | - | - | -
Glucuronate transport in via proton symport 2-Hydroxy Carbamazepine Glucuronide, periplasmatic | 2-Hydroxy Carbamazepine Glucuronide [periplasm] + H+ [periplasm] => 2-Hydroxy Carbamazepine Glucuronide [cytosol] + H+ [cytosol] | several | - | - | -
beta-glucuronidase reaction product export 2-Hydroxycarbamazepine, periplasmatic | 2-Hydroxycarbamazepine [cytosol] => 2-Hydroxycarbamazepine [periplasm] | several | - | - | -
2-Hydroxycarbamazepine diffusion extracellular to periplasm | 2-Hydroxycarbamazepine [extracellular space] <=> 2-Hydroxycarbamazepine [periplasm] | several | - | - | -
2-Hydroxymetronidazole Glucuronide diffusion extracellular to periplasm | 2-Hydroxymetronidazole Glucuronide [extracellular space] <=> 2-Hydroxymetronidazole Glucuronide [periplasm] | several | - | - | -
Glucuronate transport in via proton symport 2-Hydroxymetronidazole Glucuronide, periplasmatic | 2-Hydroxymetronidazole Glucuronide [periplasm] + H+ [periplasm] => 2-Hydroxymetronidazole Glucuronide [cytosol] + H+ [cytosol] | several | - | - | -
beta-glucuronidase reaction product export 2-Hydroxymetronidazole, periplasmatic | 2-Hydroxymetronidazole [cytosol] => 2-Hydroxymetronidazole [periplasm] | several | - | - | -
2-Hydroxymetronidazole diffusion extracellular to periplasm | 2-Hydroxymetronidazole [extracellular space] <=> 2-Hydroxymetronidazole [periplasm] | several | - | - | -
(3,4-dihydroxyphenyl)acetate diffusion extracellular to periplasm | (3,4-dihydroxyphenyl)acetate [extracellular space] <=> (3,4-dihydroxyphenyl)acetate [periplasm] | several | - | - | -
(3,4-dihydroxyphenyl)acetate transport in via proton symport reversible, periplasmatic | (3,4-dihydroxyphenyl)acetate [periplasm] + H+ [periplasm] <=> (3,4-dihydroxyphenyl)acetate [cytosol] + H+ [cytosol] | several | - | - | -
L-dopa diffusion extracellular to periplasm | L-dopa [extracellular space] <=> L-dopa [periplasm] | several | - | - | -
L-Dopa/Dopamine antiport, periplasmatic | L-dopa [periplasm] + Dopamine [cytosol] <=> L-dopa [cytosol] + Dopamine [periplasm] | several | - | - | -
Dopamine diffusion extracellular to periplasm | Dopamine [extracellular space] <=> Dopamine [periplasm] | several | - | - | -
3-hydroxy S-ibuprofen-glucuronide diffusion extracellular to periplasm | 3-hydroxy S-ibuprofen-glucuronide [extracellular space] <=> 3-hydroxy S-ibuprofen-glucuronide [periplasm] | several | - | - | -
Glucuronate transport in via proton symport (in),3-hydroxy S-ibuprofen-glucuronide, periplasmatic | 3-hydroxy S-ibuprofen-glucuronide [periplasm] + H+ [periplasm] => 3-hydroxy S-ibuprofen-glucuronide [cytosol] + H+ [cytosol] | several | - | - | -
beta-glucuronidase reaction product export,3-hydroxy S-ibuprofen, periplasmatic | 3-hydroxy S-ibuprofen [cytosol] => 3-hydroxy S-ibuprofen [periplasm] | several | - | - | -
3-hydroxy S-ibuprofen diffusion extracellular to periplasm | 3-hydroxy S-ibuprofen [extracellular space] <=> 3-hydroxy S-ibuprofen [periplasm] | several | - | - | -
beta-glucuronidase reaction product export 3-methoxy-acetaminophen, periplasmatic | 3-methoxy-acetaminophen [cytosol] => 3-methoxy-acetaminophen [periplasm] | several | - | - | -
3-methoxy-acetaminophen diffusion extracellular to periplasm | 3-methoxy-acetaminophen [extracellular space] <=> 3-methoxy-acetaminophen [periplasm] | several | - | - | -
3-Hydroxy Carbamazepine Glucuronide diffusion extracellular to periplasm | 3-Hydroxy Carbamazepine Glucuronide [extracellular space] <=> 3-Hydroxy Carbamazepine Glucuronide [periplasm] | several | - | - | -
Glucuronate transport in via proton symport 3-Hydroxy Carbamazepine Glucuronide, periplasmatic | 3-Hydroxy Carbamazepine Glucuronide [periplasm] + H+ [periplasm] => 3-Hydroxy Carbamazepine Glucuronide [cytosol] + H+ [cytosol] | several | - | - | -
beta-glucuronidase reaction product export 3-Hydroxycarbamazepine, periplasmatic | 3-Hydroxycarbamazepine [cytosol] => 3-Hydroxycarbamazepine [periplasm] | several | - | - | -
3-Hydroxycarbamazepine diffusion extracellular to periplasm | 3-Hydroxycarbamazepine [extracellular space] <=> 3-Hydroxycarbamazepine [periplasm] | several | - | - | -
3-Hydroxydesloratadine Glucuronide diffusion extracellular to periplasm | 3-Hydroxydesloratadine Glucuronide [extracellular space] <=> 3-Hydroxydesloratadine Glucuronide [periplasm] | several | - | - | -
Glucuronate transport in via proton symport 3-Hydroxydesloratadine Glucuronide, periplasmatic | 3-Hydroxydesloratadine Glucuronide [periplasm] + H+ [periplasm] => 3-Hydroxydesloratadine Glucuronide [cytosol] + H+ [cytosol] | several | - | - | -
beta-glucuronidase reaction product export 3-Hydroxydesloratadine, periplasmatic | 3-Hydroxydesloratadine [cytosol] => 3-Hydroxydesloratadine [periplasm] | several | - | - | -
3-Hydroxydesloratadine diffusion extracellular to periplasm | 3-Hydroxydesloratadine [extracellular space] <=> 3-Hydroxydesloratadine [periplasm] | several | - | - | -
3-Hydroxy N-Desethylamiodarone Glucuronide (3-Hydroxy_MDEA_Glc) (M15) diffusion extracellular to periplasm | 3-Hydroxy N-Desethylamiodarone Glucuronide (3-Hydroxy_MDEA_Glc) (M15) [extracellular space] <=> 3-Hydroxy N-Desethylamiodarone Glucuronide (3-Hydroxy_MDEA_Glc) (M15) [periplasm] | several | - | - | -
Glucuronate transport in via proton symport 3-Hydroxy N-Desethylamiodarone Glucuronide (3-Hydroxy_MDEA_Glc) (M15), periplasmatic | 3-Hydroxy N-Desethylamiodarone Glucuronide (3-Hydroxy_MDEA_Glc) (M15) [periplasm] + H+ [periplasm] => 3-Hydroxy N-Desethylamiodarone Glucuronide (3-Hydroxy_MDEA_Glc) (M15) [cytosol] + H+ [cytosol] | several | - | - | -
beta-glucuronidase reaction product export 3-Hydroxy N-Desethylamiodarone (3-Hydroxy_MDEA) (M8), periplasmatic | 3-Hydroxy N-Desethylamiodarone (3-Hydroxy_MDEA) (M8) [cytosol] => 3-Hydroxy N-Desethylamiodarone (3-Hydroxy_MDEA) (M8) [periplasm] | several | - | - | -
3-Hydroxy N-Desethylamiodarone (3-Hydroxy_MDEA) (M8) diffusion extracellular to periplasm | 3-Hydroxy N-Desethylamiodarone (3-Hydroxy_MDEA) (M8) [extracellular space] <=> 3-Hydroxy N-Desethylamiodarone (3-Hydroxy_MDEA) (M8) [periplasm] | several | - | - | -
3-Hydroxymorphinan O-Glucuronide diffusion extracellular to periplasm | 3-Hydroxymorphinan O-Glucuronide [extracellular space] <=> 3-Hydroxymorphinan O-Glucuronide [periplasm] | several | - | - | -
Glucuronate transport in via proton symport 3-Hydroxymorphinan O-Glucuronide, periplasmatic | 3-Hydroxymorphinan O-Glucuronide [periplasm] + H+ [periplasm] => 3-Hydroxymorphinan O-Glucuronide [cytosol] + H+ [cytosol] | several | - | - | -
beta-glucuronidase reaction product export 3-Hydroxymorphinan, periplasmatic | 3-Hydroxymorphinan [cytosol] => 3-Hydroxymorphinan [periplasm] | several | - | - | -
3-Hydroxymorphinan diffusion extracellular to periplasm | 3-Hydroxymorphinan [extracellular space] <=> 3-Hydroxymorphinan [periplasm] | several | - | - | -
4-Aminobutanoate diffusion extracellular to periplasm | 4-Aminobutanoate [extracellular space] <=> 4-Aminobutanoate [periplasm] | several | - | - | -
4-aminobutyrate reversible transport in via proton symport, irreversible, periplasmatic | 4-Aminobutanoate [periplasm] + H+ [periplasm] => 4-Aminobutanoate [cytosol] + H+ [cytosol] | several | - | - | -
4-aminobutyrate/glutamate antiport, periplasmatic | 4-Aminobutanoate [cytosol] + L-glutamate [periplasm] <=> 4-Aminobutanoate [periplasm] + L-glutamate [cytosol] | several | - | - | -
4-Dehydroxytempol 1-O-Glucuronide diffusion extracellular to periplasm | 4-Dehydroxytempol 1-O-Glucuronide [extracellular space] <=> 4-Dehydroxytempol 1-O-Glucuronide [periplasm] | several | - | - | -
Glucuronate transport in via proton symport 4-Dehydroxytempol 1-O-Glucuronide, periplasmatic | 4-Dehydroxytempol 1-O-Glucuronide [periplasm] + H+ [periplasm] => 4-Dehydroxytempol 1-O-Glucuronide [cytosol] + H+ [cytosol] | several | - | - | -
beta-glucuronidase reaction product export 4-Dehydroxytempol, periplasmatic | 4-Dehydroxytempol [cytosol] => 4-Dehydroxytempol [periplasm] | several | - | - | -
4-Dehydroxytempol diffusion extracellular to periplasm | 4-Dehydroxytempol [extracellular space] <=> 4-Dehydroxytempol [periplasm] | several | - | - | -
4-OH-midazolam-glucuronide diffusion extracellular to periplasm | 4-OH-midazolam-glucuronide [extracellular space] <=> 4-OH-midazolam-glucuronide [periplasm] | several | - | - | -
Glucuronate transport in via proton symport 4-OH-midazolam-glucuronide, periplasmatic | 4-OH-midazolam-glucuronide [periplasm] + H+ [periplasm] => 4-OH-midazolam-glucuronide [cytosol] + H+ [cytosol] | several | - | - | -
beta-glucuronidase reaction product export 4-OH-midazolam, periplasmatic | 4-OH-midazolam [cytosol] => 4-OH-midazolam [periplasm] | several | - | - | -
4-OH-midazolam diffusion extracellular to periplasm | 4-OH-midazolam [extracellular space] <=> 4-OH-midazolam [periplasm] | several | - | - | -
4-Hydroxydiclofenac Glucuronide diffusion extracellular to periplasm | 4-Hydroxydiclofenac Glucuronide [extracellular space] <=> 4-Hydroxydiclofenac Glucuronide [periplasm] | several | - | - | -
Glucuronate transport in via proton symport 4-Hydroxydiclofenac Glucuronide, periplasmatic | 4-Hydroxydiclofenac Glucuronide [periplasm] + H+ [periplasm] => 4-Hydroxydiclofenac Glucuronide [cytosol] + H+ [cytosol] | several | - | - | -
beta-glucuronidase reaction product export 4-Hydroxydiclofenac, periplasmatic | 4-Hydroxydiclofenac [cytosol] => 4-Hydroxydiclofenac [periplasm] | several | - | - | -
4-Hydroxydiclofenac diffusion extracellular to periplasm | 4-Hydroxydiclofenac [extracellular space] <=> 4-Hydroxydiclofenac [periplasm] | several | - | - | -
4-Hydroxybenzyl Ketoprofen Glucuronide diffusion extracellular to periplasm | 4-Hydroxybenzyl Ketoprofen Glucuronide [extracellular space] <=> 4-Hydroxybenzyl Ketoprofen Glucuronide [periplasm] | several | - | - | -
Glucuronate transport in via proton symport 4-Hydroxybenzyl Ketoprofen Glucuronide, periplasmatic | 4-Hydroxybenzyl Ketoprofen Glucuronide [periplasm] + H+ [periplasm] => 4-Hydroxybenzyl Ketoprofen Glucuronide [cytosol] + H+ [cytosol] | several | - | - | -
beta-glucuronidase reaction product export 4-Hydroxybenzyl Ketoprofen, periplasmatic | 4-Hydroxybenzyl Ketoprofen [cytosol] => 4-Hydroxybenzyl Ketoprofen [periplasm] | several | - | - | -
4-Hydroxybenzyl Ketoprofen diffusion extracellular to periplasm | 4-Hydroxybenzyl Ketoprofen [extracellular space] <=> 4-Hydroxybenzyl Ketoprofen [periplasm] | several | - | - | -
4-Hydroxy Levamisole Glucuronide diffusion extracellular to periplasm | 4-Hydroxy Levamisole Glucuronide [extracellular space] <=> 4-Hydroxy Levamisole Glucuronide [periplasm] | several | - | - | -
Glucuronate transport in via proton symport 4-Hydroxy Levamisole Glucuronide, periplasmatic | 4-Hydroxy Levamisole Glucuronide [periplasm] + H+ [periplasm] => 4-Hydroxy Levamisole Glucuronide [cytosol] + H+ [cytosol] | several | - | - | -
beta-glucuronidase reaction product export 4-Hydroxy Levamisole (M1), periplasmatic | 4-Hydroxy Levamisole (M1) [cytosol] => 4-Hydroxy Levamisole (M1) [periplasm] | several | - | - | -
4-Hydroxy Levamisole (M1) diffusion extracellular to periplasm | 4-Hydroxy Levamisole (M1) [extracellular space] <=> 4-Hydroxy Levamisole (M1) [periplasm] | several | - | - | -
4-Hydroxymethamphetamine Glucuronide diffusion extracellular to periplasm | 4-Hydroxymethamphetamine Glucuronide [extracellular space] <=> 4-Hydroxymethamphetamine Glucuronide [periplasm] | several | - | - | -
Glucuronate transport in via proton symport 4-Hydroxymethamphetamine Glucuronide, periplasmatic | 4-Hydroxymethamphetamine Glucuronide [periplasm] + H+ [periplasm] => 4-Hydroxymethamphetamine Glucuronide [cytosol] + H+ [cytosol] | several | - | - | -
beta-glucuronidase reaction product export 4-Hydroxymethamphetamine, periplasmatic | 4-Hydroxymethamphetamine [cytosol] => 4-Hydroxymethamphetamine [periplasm] | several | - | - | -
4-Hydroxymethamphetamine diffusion extracellular to periplasm | 4-Hydroxymethamphetamine [extracellular space] <=> 4-Hydroxymethamphetamine [periplasm] | several | - | - | -
4-Hydroxypropranolol Glucuronide diffusion extracellular to periplasm | 4-Hydroxypropranolol Glucuronide [extracellular space] <=> 4-Hydroxypropranolol Glucuronide [periplasm] | several | - | - | -
Glucuronate transport in via proton symport 4-Hydroxypropranolol Glucuronide, periplasmatic | 4-Hydroxypropranolol Glucuronide [periplasm] + H+ [periplasm] => 4-Hydroxypropranolol Glucuronide [cytosol] + H+ [cytosol] | several | - | - | -
beta-glucuronidase reaction product export 4-Hydroxypropanolol, periplasmatic | 4-Hydroxypropanolol [cytosol] => 4-Hydroxypropanolol [periplasm] | several | - | - | -
4-Hydroxypropanolol diffusion extracellular to periplasm | 4-Hydroxypropanolol [extracellular space] <=> 4-Hydroxypropanolol [periplasm] | several | - | - | -
4-Hydroxy Triazolam Glucuronide diffusion extracellular to periplasm | 4-Hydroxy Triazolam Glucuronide [extracellular space] <=> 4-Hydroxy Triazolam Glucuronide [periplasm] | several | - | - | -
Glucuronate transport in via proton symport 4-Hydroxy Triazolam Glucuronide, periplasmatic | 4-Hydroxy Triazolam Glucuronide [periplasm] + H+ [periplasm] => 4-Hydroxy Triazolam Glucuronide [cytosol] + H+ [cytosol] | several | - | - | -
beta-glucuronidase reaction product export 4-Hydroxytriazolam, periplasmatic | 4-Hydroxytriazolam [cytosol] => 4-Hydroxytriazolam [periplasm] | several | - | - | -
4-Hydroxytriazolam diffusion extracellular to periplasm | 4-Hydroxytriazolam [extracellular space] <=> 4-Hydroxytriazolam [periplasm] | several | - | - | -
4-Hydroxyvoriconazole Glucuronide diffusion extracellular to periplasm | 4-Hydroxyvoriconazole Glucuronide [extracellular space] <=> 4-Hydroxyvoriconazole Glucuronide [periplasm] | several | - | - | -
Glucuronate transport in via proton symport 4-Hydroxyvoriconazole Glucuronide, periplasmatic | 4-Hydroxyvoriconazole Glucuronide [periplasm] + H+ [periplasm] => 4-Hydroxyvoriconazole Glucuronide [cytosol] + H+ [cytosol] | several | - | - | -
beta-glucuronidase reaction product export 4-Hydroxyvoriconazole, periplasmatic | 4-Hydroxyvoriconazole [cytosol] => 4-Hydroxyvoriconazole [periplasm] | several | - | - | -
4-Hydroxyvoriconazole diffusion extracellular to periplasm | 4-Hydroxyvoriconazole [extracellular space] <=> 4-Hydroxyvoriconazole [periplasm] | several | - | - | -
5-Fluorouracil diffusion extracellular to periplasm | 5-Fluorouracil [extracellular space] <=> 5-Fluorouracil [periplasm] | several | - | - | -
5-Fluorouracil transport via Faciliated Diffusion, periplasmatic | 5-Fluorouracil [periplasm] <=> 5-Fluorouracil [cytosol] | several | - | - | -
5-hydroxy-fluvastatin-glucuronide diffusion extracellular to periplasm | 5-hydroxy-fluvastatin-glucuronide [extracellular space] <=> 5-hydroxy-fluvastatin-glucuronide [periplasm] | several | - | - | -
Glucuronate transport in via proton symport 5-hydroxy-fluvastatin-glucuronide, periplasmatic | 5-hydroxy-fluvastatin-glucuronide [periplasm] + H+ [periplasm] => 5-hydroxy-fluvastatin-glucuronide [cytosol] + H+ [cytosol] | several | - | - | -
beta-glucuronidase reaction product export 5-hydroxy-fluvastatin, periplasmatic | 5-hydroxy-fluvastatin [cytosol] => 5-hydroxy-fluvastatin [periplasm] | several | - | - | -
5-hydroxy-fluvastatin diffusion extracellular to periplasm | 5-hydroxy-fluvastatin [extracellular space] <=> 5-hydroxy-fluvastatin [periplasm] | several | - | - | -
5-Hydroxy-Sulfapyridine-O-Glucuronide diffusion extracellular to periplasm | 5-Hydroxy-Sulfapyridine-O-Glucuronide [extracellular space] <=> 5-Hydroxy-Sulfapyridine-O-Glucuronide [periplasm] | several | - | - | -
Glucuronate transport in via proton symport 5-Hydroxy-Sulfapyridine-O-Glucuronide, periplasmatic | 5-Hydroxy-Sulfapyridine-O-Glucuronide [periplasm] + H+ [periplasm] => 5-Hydroxy-Sulfapyridine-O-Glucuronide [cytosol] + H+ [cytosol] | several | - | - | -
beta-glucuronidase reaction product export 5-Hydroxy-Sulfapyridine, periplasmatic | 5-Hydroxy-Sulfapyridine [cytosol] => 5-Hydroxy-Sulfapyridine [periplasm] | several | - | - | -
5-Hydroxy-Sulfapyridine diffusion extracellular to periplasm | 5-Hydroxy-Sulfapyridine [extracellular space] <=> 5-Hydroxy-Sulfapyridine [periplasm] | several | - | - | -
6-beta-OH-gliclazide-glucuronide diffusion extracellular to periplasm | 6-beta-OH-gliclazide-glucuronide [extracellular space] <=> 6-beta-OH-gliclazide-glucuronide [periplasm] | several | - | - | -
Glucuronate transport in via proton symport 6-beta-OH-gliclazide-glucuronide, periplasmatic | 6-beta-OH-gliclazide-glucuronide [periplasm] + H+ [periplasm] => 6-beta-OH-gliclazide-glucuronide [cytosol] + H+ [cytosol] | several | - | - | -
beta-glucuronidase reaction product export 6-beta-OH-gliclazide, periplasmatic | 6-beta-OH-gliclazide [cytosol] => 6-beta-OH-gliclazide [periplasm] | several | - | - | -
6-beta-OH-gliclazide diffusion extracellular to periplasm | 6-beta-OH-gliclazide [extracellular space] <=> 6-beta-OH-gliclazide [periplasm] | several | - | - | -
6-hydroxy-fluvastatin-glucuronide diffusion extracellular to periplasm | 6-hydroxy-fluvastatin-glucuronide [extracellular space] <=> 6-hydroxy-fluvastatin-glucuronide [periplasm] | several | - | - | -
Glucuronate transport in via proton symport 6-hydroxy-fluvastatin-glucuronide, periplasmatic | 6-hydroxy-fluvastatin-glucuronide [periplasm] + H+ [periplasm] => 6-hydroxy-fluvastatin-glucuronide [cytosol] + H+ [cytosol] | several | - | - | -
beta-glucuronidase reaction product export 6-hydroxy-fluvastatin, periplasmatic | 6-hydroxy-fluvastatin [cytosol] => 6-hydroxy-fluvastatin [periplasm] | several | - | - | -
6-hydroxy-fluvastatin diffusion extracellular to periplasm | 6-hydroxy-fluvastatin [extracellular space] <=> 6-hydroxy-fluvastatin [periplasm] | several | - | - | -
7-Aminoclonazepam diffusion extracellular to periplasm | 7-Aminoclonazepam [extracellular space] <=> 7-Aminoclonazepam [periplasm] | several | - | - | -
7-beta-OH-gliclazide-glucuronide diffusion extracellular to periplasm | 7-beta-OH-gliclazide-glucuronide [extracellular space] <=> 7-beta-OH-gliclazide-glucuronide [periplasm] | several | - | - | -
Glucuronate transport in via proton symport (in),7-beta-OH-gliclazide-glucuronide, periplasmatic | 7-beta-OH-gliclazide-glucuronide [periplasm] + H+ [periplasm] => 7-beta-OH-gliclazide-glucuronide [cytosol] + H+ [cytosol] | several | - | - | -
beta-glucuronidase reaction product export,7-beta-OH-gliclazide, periplasmatic | 7-beta-OH-gliclazide [cytosol] => 7-beta-OH-gliclazide [periplasm] | several | - | - | -
7-beta-OH-gliclazide diffusion extracellular to periplasm | 7-beta-OH-gliclazide [extracellular space] <=> 7-beta-OH-gliclazide [periplasm] | several | - | - | -
7-hydroxy-Efavirenz Glucuronide diffusion extracellular to periplasm | 7-hydroxy-Efavirenz Glucuronide [extracellular space] <=> 7-hydroxy-Efavirenz Glucuronide [periplasm] | several | - | - | -
Glucuronate transport in via proton symport 7-hydroxy-Efavirenz Glucuronide, periplasmatic | 7-hydroxy-Efavirenz Glucuronide [periplasm] + H+ [periplasm] => 7-hydroxy-Efavirenz Glucuronide [cytosol] + H+ [cytosol] | several | - | - | -
beta-glucuronidase reaction product export 7-hydroxy-Efavirenz, periplasmatic | 7-hydroxy-Efavirenz [cytosol] => 7-hydroxy-Efavirenz [periplasm] | several | - | - | -
7-hydroxy-Efavirenz diffusion extracellular to periplasm | 7-hydroxy-Efavirenz [extracellular space] <=> 7-hydroxy-Efavirenz [periplasm] | several | - | - | -
8,14-Dihydroxyefavirenz Glucuronide diffusion extracellular to periplasm | 8,14-Dihydroxyefavirenz Glucuronide [extracellular space] <=> 8,14-Dihydroxyefavirenz Glucuronide [periplasm] | several | - | - | -
Glucuronate transport in via proton symport 8 14-Dihydroxyefavirenz Glucuronide, periplasmatic | 8,14-Dihydroxyefavirenz Glucuronide [periplasm] + H+ [periplasm] => 8,14-Dihydroxyefavirenz Glucuronide [cytosol] + H+ [cytosol] | several | - | - | -
beta-glucuronidase reaction product export 8 14-Dihydroxyefavirenz, periplasmatic | 8,14-Dihydroxyefavirenz [cytosol] => 8,14-Dihydroxyefavirenz [periplasm] | several | - | - | -
8,14-Dihydroxyefavirenz diffusion extracellular to periplasm | 8,14-Dihydroxyefavirenz [extracellular space] <=> 8,14-Dihydroxyefavirenz [periplasm] | several | - | - | -
8-hydroxy-Efavirenz Glucuronide diffusion extracellular to periplasm | 8-hydroxy-Efavirenz Glucuronide [extracellular space] <=> 8-hydroxy-Efavirenz Glucuronide [periplasm] | several | - | - | -
Glucuronate transport in via proton symport 8-hydroxy-Efavirenz Glucuronide, periplasmatic | 8-hydroxy-Efavirenz Glucuronide [periplasm] + H+ [periplasm] => 8-hydroxy-Efavirenz Glucuronide [cytosol] + H+ [cytosol] | several | - | - | -
beta-glucuronidase reaction product export 8-hydroxy-Efavirenz, periplasmatic | 8-hydroxy-Efavirenz [cytosol] => 8-hydroxy-Efavirenz [periplasm] | several | - | - | -
8-hydroxy-Efavirenz diffusion extracellular to periplasm | 8-hydroxy-Efavirenz [extracellular space] <=> 8-hydroxy-Efavirenz [periplasm] | several | - | - | -
acetaldehyde diffusion extracellular to periplasm | Acetaldehyde [extracellular space] <=> Acetaldehyde [periplasm] | several | - | - | -
Acetaldehyde Reversible Transport, periplasmatic | Acetaldehyde [periplasm] <=> Acetaldehyde [cytosol] | several | - | - | -
N-acetyl-D-glucosamine diffusion extracellular to periplasm | N-acetyl-D-glucosamine [extracellular space] <=> N-acetyl-D-glucosamine [periplasm] | several | - | - | -
N-Acetyl-D-glucosamine transport via PEP:Pyr PTS, periplasmatic | N-acetyl-D-glucosamine [periplasm] + Phosphoenolpyruvate [cytosol] => N-acetyl-D-glucosamine 6-phosphate(2-) [cytosol] + Pyruvate [cytosol] | several | - | - | -
Acetaminophen glucuronide diffusion extracellular to periplasm | Acetaminophen glucuronide [extracellular space] <=> Acetaminophen glucuronide [periplasm] | several | - | - | -
Glucuronate transport in via proton symport Acetaminophen glucuronide, periplasmatic | Acetaminophen glucuronide [periplasm] + H+ [periplasm] => Acetaminophen glucuronide [cytosol] + H+ [cytosol] | several | - | - | -
Acetaminophen Glucuronide diffusion extracellular to periplasm | Acetaminophen Glucuronide [extracellular space] <=> Acetaminophen Glucuronide [periplasm] | several | - | - | -
Glucuronate transport in via proton symport Acetaminophen Glucuronide, periplasmatic | Acetaminophen Glucuronide [periplasm] + H+ [periplasm] => Acetaminophen Glucuronide [cytosol] + H+ [cytosol] | several | - | - | -
beta-glucuronidase reaction product export Acetaminophen, periplasmatic | acetaminophen/ paracetamol [cytosol] => acetaminophen/ paracetamol [periplasm] | several | - | - | -
acetaminophen/ paracetamol diffusion extracellular to periplasm | acetaminophen/ paracetamol [extracellular space] <=> acetaminophen/ paracetamol [periplasm] | several | - | - | -
N-acetylneuraminate diffusion extracellular to periplasm | N-acetylneuraminate [extracellular space] <=> N-acetylneuraminate [periplasm] | several | - | - | -
N-acetylneuraminic acid uptake via ABC transporter, periplasmatic | N-acetylneuraminate [periplasm] + ATP [cytosol] + H2O [cytosol] => N-acetylneuraminate [cytosol] + ADP [cytosol] + H+ [cytosol] + phosphate [cytosol] | several | - | - | -
Acetyl 4-Aminobenzoylglycine Glucuronide diffusion extracellular to periplasm | Acetyl 4-Aminobenzoylglycine Glucuronide [extracellular space] <=> Acetyl 4-Aminobenzoylglycine Glucuronide [periplasm] | several | - | - | -
Glucuronate transport in via proton symport Acetyl 4-Aminobenzoylglycine Glucuronide, periplasmatic | Acetyl 4-Aminobenzoylglycine Glucuronide [periplasm] + H+ [periplasm] => Acetyl 4-Aminobenzoylglycine Glucuronide [cytosol] + H+ [cytosol] | several | - | - | -
beta-glucuronidase reaction product export Acetyl 4-Aminobenzoylglycine, periplasmatic | Acetyl 4-Aminobenzoylglycine [cytosol] => Acetyl 4-Aminobenzoylglycine [periplasm] | several | - | - | -
Acetyl 4-Aminobenzoylglycine diffusion extracellular to periplasm | Acetyl 4-Aminobenzoylglycine [extracellular space] <=> Acetyl 4-Aminobenzoylglycine [periplasm] | several | - | - | -
acetate diffusion extracellular to periplasm | Acetate [extracellular space] <=> Acetate [periplasm] | several | - | - | -
acetate transporter, periplasmatic | Acetate [periplasm] <=> Acetate [cytosol] | several | - | - | -
Adenine diffusion extracellular to periplasm | Adenine [extracellular space] <=> Adenine [periplasm] | several | - | - | -
Adenosine diffusion extracellular to periplasm | Adenosine [extracellular space] <=> Adenosine [periplasm] | several | - | - | -
Adenosine Transport Cnt3, periplasmatic | Adenosine [periplasm] + H+ [periplasm] <=> Adenosine [cytosol] + H+ [cytosol] | several | - | - | -
Adenosylcobalamin diffusion extracellular to periplasm | Adenosylcobalamin [extracellular space] <=> Adenosylcobalamin [periplasm] | several | - | - | -
Adenosylcobalamin transport via ABC system, periplasmatic | Adenosylcobalamin [periplasm] + ATP [cytosol] + H2O [cytosol] => Adenosylcobalamin [cytosol] + ADP [cytosol] + H+ [cytosol] + phosphate [cytosol] | several | - | - | -
Release of B12 by SIMPle Diffusion, periplasmatic | Adenosylcobalamin [cytosol] => Adenosylcobalamin [periplasm] | several | - | - | -
2-Oxoglutarate diffusion extracellular to periplasm | 2-Oxoglutarate [extracellular space] <=> 2-Oxoglutarate [periplasm] | several | - | - | -
2-oxoglutarate reversible transport via symport, periplasmatic | 2-Oxoglutarate [periplasm] + H+ [periplasm] <=> 2-Oxoglutarate [cytosol] + H+ [cytosol] | several | - | - | -
L-alanyl-L-aspartate diffusion extracellular to periplasm | L-alanyl-L-aspartate [extracellular space] <=> L-alanyl-L-aspartate [periplasm] | several | - | - | -
L-alanyl-L-aspartate transport via ABC system, periplasmatic | L-alanyl-L-aspartate [periplasm] + ATP [cytosol] + H2O [cytosol] => ADP [cytosol] + L-alanyl-L-aspartate [cytosol] + H+ [cytosol] + phosphate [cytosol] | several | - | - | -
L-alanyl-L-glutamine diffusion extracellular to periplasm | L-alanyl-L-glutamine [extracellular space] <=> L-alanyl-L-glutamine [periplasm] | several | - | - | -
L-alanyl-L-glutamine transport via ABC system, periplasmatic | L-alanyl-L-glutamine [periplasm] + ATP [cytosol] + H2O [cytosol] => ADP [cytosol] + L-alanyl-L-glutamine [cytosol] + H+ [cytosol] + phosphate [cytosol] | several | - | - | -
L-alanyl-L-glutamate diffusion extracellular to periplasm | L-alanyl-L-glutamate [extracellular space] <=> L-alanyl-L-glutamate [periplasm] | several | - | - | -
L-alanyl-L-glutamate transport via ABC system, periplasmatic | L-alanyl-L-glutamate [periplasm] + ATP [cytosol] + H2O [cytosol] => ADP [cytosol] + L-alanyl-L-glutamate [cytosol] + H+ [cytosol] + phosphate [cytosol] | several | - | - | -
L-alanylglycine diffusion extracellular to periplasm | L-alanylglycine [extracellular space] <=> L-alanylglycine [periplasm] | several | - | - | -
L-alanylglycine transport via ABC system, periplasmatic | L-alanylglycine [periplasm] + ATP [cytosol] + H2O [cytosol] => ADP [cytosol] + L-alanylglycine [cytosol] + H+ [cytosol] + phosphate [cytosol] | several | - | - | -
L-alanyl-L-histidine diffusion extracellular to periplasm | L-alanyl-L-histidine [extracellular space] <=> L-alanyl-L-histidine [periplasm] | several | - | - | -
L-alanyl-L-histidine transport via ABC system, periplasmatic | L-alanyl-L-histidine [periplasm] + ATP [cytosol] + H2O [cytosol] => ADP [cytosol] + L-alanyl-L-histidine [cytosol] + H+ [cytosol] + phosphate [cytosol] | several | - | - | -
L-alanyl-L-leucine diffusion extracellular to periplasm | L-alanyl-L-leucine [extracellular space] <=> L-alanyl-L-leucine [periplasm] | several | - | - | -
L-alanyl-L-leucine transport via ABC system, periplasmatic | L-alanyl-L-leucine [periplasm] + ATP [cytosol] + H2O [cytosol] => ADP [cytosol] + L-alanyl-L-leucine [cytosol] + H+ [cytosol] + phosphate [cytosol] | several | - | - | -
L-alanyl-L-threonine diffusion extracellular to periplasm | L-alanyl-L-threonine [extracellular space] <=> L-alanyl-L-threonine [periplasm] | several | - | - | -
L-alanyl-L-threonine transport via ABC system, periplasmatic | L-alanyl-L-threonine [periplasm] + ATP [cytosol] + H2O [cytosol] => ADP [cytosol] + L-alanyl-L-threonine [cytosol] + H+ [cytosol] + phosphate [cytosol] | several | - | - | -
D-alanine diffusion extracellular to periplasm | D-alanine [extracellular space] <=> D-alanine [periplasm] | several | - | - | -
D-Alanine Transport via Proton Symport, periplasmatic | D-alanine [periplasm] + H+ [periplasm] <=> D-alanine [cytosol] + H+ [cytosol] | several | - | - | -
L-alanine diffusion extracellular to periplasm | L-alanine [extracellular space] <=> L-alanine [periplasm] | several | - | - | -
Transport of Alanine via Pat4, periplasmatic | L-alanine [periplasm] <=> L-alanine [cytosol] | several | - | - | -
Allantoin diffusion extracellular to periplasm | Allantoin [extracellular space] <=> Allantoin [periplasm] | several | - | - | -
Allatoin transport in via proton symport, periplasmatic | Allantoin [periplasm] + H+ [periplasm] <=> Allantoin [cytosol] + H+ [cytosol] | several | - | - | -
4-Hydroxyalprazolam Glucuronide diffusion extracellular to periplasm | 4-Hydroxyalprazolam Glucuronide [extracellular space] <=> 4-Hydroxyalprazolam Glucuronide [periplasm] | several | - | - | -
Glucuronate transport in via proton symport 4-Hydroxyalprazolam Glucuronide, periplasmatic | 4-Hydroxyalprazolam Glucuronide [periplasm] + H+ [periplasm] => 4-Hydroxyalprazolam Glucuronide [cytosol] + H+ [cytosol] | several | - | - | -
beta-glucuronidase reaction product export 4-Hydroxyalprazolam, periplasmatic | 4-Hydroxyalprazolam [cytosol] => 4-Hydroxyalprazolam [periplasm] | several | - | - | -
4-Hydroxyalprazolam diffusion extracellular to periplasm | 4-Hydroxyalprazolam [extracellular space] <=> 4-Hydroxyalprazolam [periplasm] | several | - | - | -
Alpha-Hydroxyalprazolam Glucuronide diffusion extracellular to periplasm | Alpha-Hydroxyalprazolam Glucuronide [extracellular space] <=> Alpha-Hydroxyalprazolam Glucuronide [periplasm] | several | - | - | -
Glucuronate transport in via proton symport Alpha-Hydroxyalprazolam Glucuronide, periplasmatic | Alpha-Hydroxyalprazolam Glucuronide [periplasm] + H+ [periplasm] => Alpha-Hydroxyalprazolam Glucuronide [cytosol] + H+ [cytosol] | several | - | - | -
beta-glucuronidase reaction product export Alpha-Hydroxyalprazolam, periplasmatic | Alpha-Hydroxyalprazolam [cytosol] => Alpha-Hydroxyalprazolam [periplasm] | several | - | - | -
Alpha-Hydroxyalprazolam diffusion extracellular to periplasm | Alpha-Hydroxyalprazolam [extracellular space] <=> Alpha-Hydroxyalprazolam [periplasm] | several | - | - | -
Desmethylalfentanil Glucuronide (AM14 Glucuronide) diffusion extracellular to periplasm | Desmethylalfentanil Glucuronide (AM14 Glucuronide) [extracellular space] <=> Desmethylalfentanil Glucuronide (AM14 Glucuronide) [periplasm] | several | - | - | -
Glucuronate transport in via proton symport Desmethylalfentanil Glucuronide (AM14 Glucuronide), periplasmatic | Desmethylalfentanil Glucuronide (AM14 Glucuronide) [periplasm] + H+ [periplasm] => Desmethylalfentanil Glucuronide (AM14 Glucuronide) [cytosol] + H+ [cytosol] | several | - | - | -
beta-glucuronidase reaction product export Desmethylalfentanil (AM14), periplasmatic | Desmethylalfentanil (AM14) [cytosol] => Desmethylalfentanil (AM14) [periplasm] | several | - | - | -